Path2Models BMID000000141122: Retinol metabolism
Organism: Brucella canis HSK A52141
3 reactions and 4 genes.
The model assigns no subsystems; reactions are grouped by the KEGG pathway of their KEGG reaction, so a group may be only a fragment of its pathway. Arrows are two-way because the pipeline did not curate directions.

1. retinol:NAD+ oxidoreductase (MNXR4592_i), EC 1.1.1.1, 1.1.1.105
   H(+) + NADH(2-) + retinal ⇌ all-trans-retinol + NAD(+)  (intracellular)
   Genes: BCA52141_I0035 or BCA52141_I1365 or BCA52141_I1480

2. retinol: NADP+ oxidoreductase (MNXR4593_i), EC 1.1.1.-, 1.1.1.105, 1.1.1.300
   H(+) + retinal + NADPH ⇌ all-trans-retinol + NADP(+)  (intracellular)
   Genes: BCA52141_I0035 or BCA52141_I1365 or BCA52141_I1480

3. retinyl-palmitate palmitohydrolase (MNXR6164_i), EC 3.1.1.-, 3.1.1.1, 3.1.1.13, 3.1.1.21, 3.1.1.3, 3.1.1.64
   H2O + all-trans-retinyl palmitate ⇌ H(+) + palmitate + all-trans-retinol  (intracellular)
   Genes: MetaCyc_GJV1_1961_MONOMER

Genes: BCA52141_I0035, BCA52141_I1365, BCA52141_I1480, MetaCyc_GJV1_1961_MONOMER